One subsystem of 207340.11 (emmamglass/ProbioticsAndWomensHealth), a genome-scale metabolic model of Roseomonas mucosa: 39 reactions and 44 genes.
The model file names no subsystems; reactions are grouped by the subsystem or pathway that their identifiers have in BiGG, VMH, KEGG or MetaCyc, so a group may be only a fragment of its pathway.
Gene identifiers with a prefix, such as ros:CTJ15_04995, appear to be sequence matches in KEGG and can belong to other species.

reaction | equation | compartment | EC | gene rule | PMID
ACCOACr | Acetyl-CoA + H2CO3 + ATP => Phosphate + Malonyl-CoA + ADP + H+ | cytosol | 6.4.1.2 | ros:CTJ15_04995 or ros:CTJ15_06185 or ros:CTJ15_06190 or ros:CTJ15_15445 | -
FabD | H+ + Malonyl-CoA + ACP <=> CoA + Malonyl-acyl-carrierprotein- | cytosol | 2.3.1.39, 2.3.1.85, 2.3.1.86 | ros:CTJ15_14420 or ros:CTJ15_06050 | -
3-oxo-hexanoyl-[acyl-carrier protein] synthase | Butyryl-ACP + Malonyl-acyl-carrierprotein- <=> CO2 + 3-Oxohexanoyl-[acp] + ACP | cytosol | 2.3.1.179, 2.3.1.180, 2.3.1.41 | ros:CTJ15_06035 or rmuc:FOB66_07555 or rmuc:FOB66_07550 | -
3-Hydroxyhexanoyl-[Acyl-Carrier Protein] Reductase | D-3-Hydroxyhexanoyl-[acp] + NADP <=> 3-Oxohexanoyl-[acp] + NADPH | cytosol | 1.1.1.100, 2.3.1.85, 2.3.1.86 | pgq:FK545_11495 or mfla:GO485_14170 or ros:CTJ15_11115 or abq:ABAZ39_29590 or bsm:BSM4216_1545 or caba:SBC2_47870 or phe:Phep_4049 or rmuc:FOB66_20480 or tti:THITH_04725 or psab:PSAB_23140 or rmuc:FOB66_06800 or aac:Aaci_0216 or pms:KNP414_06812 or syc:syc0845_c or abac:LuPra_05965 or stan:STA3757_20330 or rmuc:FOB66_13145 or ros:CTJ15_07385 or rmuc:FOB66_04200 or sqz:FQU76_06705 or acid:CBP33_03900 | -
3-oxoacyl-[acyl-carrier-protein] synthase | Myristoyl-ACP + Malonyl-acyl-carrierprotein- <=> CO2 + 3-oxohexadecanoyl-acp + ACP | cytosol | 2.3.1.179, 2.3.1.180, 2.3.1.41 | ros:CTJ15_06035 or rmuc:FOB66_07555 or rmuc:FOB66_07550 | -
(3R)-3-Hydroxypalmitoyl-[acyl-carrier-protein]:NADP+ oxidoreductase | R-3-hydroxypalmitoyl-acyl-carrierprotein- + NADP + 2 H+ <=> 3-oxohexadecanoyl-acp + NADPH | cytosol | 1.1.1.100, 2.3.1.85, 2.3.1.86 | pgq:FK545_11495 or mfla:GO485_14170 or ros:CTJ15_11115 or abq:ABAZ39_29590 or bsm:BSM4216_1545 or caba:SBC2_47870 or phe:Phep_4049 or rmuc:FOB66_20480 or tti:THITH_04725 or psab:PSAB_23140 or rmuc:FOB66_06800 or aac:Aaci_0216 or pms:KNP414_06812 or syc:syc0845_c or abac:LuPra_05965 or stan:STA3757_20330 or rmuc:FOB66_13145 or ros:CTJ15_07385 or rmuc:FOB66_04200 or sqz:FQU76_06705 or acid:CBP33_03900 | -
3-oxo-decanoyl-[acyl-carrier protein] synthase | Octanoyl-ACP + Malonyl-acyl-carrierprotein- <=> CO2 + 3-oxodecanoyl-acp + ACP | cytosol | 2.3.1.179, 2.3.1.180, 2.3.1.41 | ros:CTJ15_06035 or rmuc:FOB66_07555 or rmuc:FOB66_07550 | -
(3R)-3-Hydroxydecanoyl-[acyl-carrier-protein]:NADP+ oxidoreductase | (R)-3-Hydroxydecanoyl-[acyl-carrier protein] + NADP <=> 3-oxodecanoyl-acp + NADPH + H+ | cytosol | 1.1.1.100, 2.3.1.85, 2.3.1.86 | pgq:FK545_11495 or mfla:GO485_14170 or ros:CTJ15_11115 or abq:ABAZ39_29590 or bsm:BSM4216_1545 or caba:SBC2_47870 or phe:Phep_4049 or rmuc:FOB66_20480 or tti:THITH_04725 or psab:PSAB_23140 or rmuc:FOB66_06800 or aac:Aaci_0216 or pms:KNP414_06812 or syc:syc0845_c or abac:LuPra_05965 or stan:STA3757_20330 or rmuc:FOB66_13145 or ros:CTJ15_07385 or rmuc:FOB66_04200 or sqz:FQU76_06705 or acid:CBP33_03900 | -
Beta-Ketoacyl-Acp Synthetase | Dodecanoyl-ACP + Malonyl-acyl-carrierprotein- <=> CO2 + 3-oxotetradecanoyl-acp + ACP | cytosol | 2.3.1.179, 2.3.1.180, 2.3.1.41 | ros:CTJ15_06035 or rmuc:FOB66_07555 or rmuc:FOB66_07550 | -
3-Oxo-Meristoyl-[Acyl-Carrier Protein] Reductase | HMA + NADP <=> 3-oxotetradecanoyl-acp + NADPH | cytosol | 1.1.1.100, 2.3.1.85, 2.3.1.86 | pgq:FK545_11495 or mfla:GO485_14170 or ros:CTJ15_11115 or abq:ABAZ39_29590 or bsm:BSM4216_1545 or caba:SBC2_47870 or phe:Phep_4049 or rmuc:FOB66_20480 or tti:THITH_04725 or psab:PSAB_23140 or rmuc:FOB66_06800 or aac:Aaci_0216 or pms:KNP414_06812 or syc:syc0845_c or abac:LuPra_05965 or stan:STA3757_20330 or rmuc:FOB66_13145 or ros:CTJ15_07385 or rmuc:FOB66_04200 or sqz:FQU76_06705 or acid:CBP33_03900 | -
3-oxo-octanoyl-[acyl-carrier protein] synthase | Hexanoyl-ACP + H+ + Malonyl-acyl-carrierprotein- <=> CO2 + 3-oxooctanoyl-acp + ACP | cytosol | 2.3.1.179, 2.3.1.180, 2.3.1.41 | ros:CTJ15_06035 or rmuc:FOB66_07555 or rmuc:FOB66_07550 | -
(3R)-3-Hydroxyoctanoyl-[acyl-carrier-protein]:NADP+ oxidoreductase | (R)-3-Hydroxyoctanoyl-[acyl-carrier protein] + NADP <=> 3-oxooctanoyl-acp + NADPH + H+ | cytosol | 1.1.1.100, 2.3.1.85, 2.3.1.86 | pgq:FK545_11495 or mfla:GO485_14170 or ros:CTJ15_11115 or abq:ABAZ39_29590 or bsm:BSM4216_1545 or caba:SBC2_47870 or phe:Phep_4049 or rmuc:FOB66_20480 or tti:THITH_04725 or psab:PSAB_23140 or rmuc:FOB66_06800 or aac:Aaci_0216 or pms:KNP414_06812 or syc:syc0845_c or abac:LuPra_05965 or stan:STA3757_20330 or rmuc:FOB66_13145 or ros:CTJ15_07385 or rmuc:FOB66_04200 or sqz:FQU76_06705 or acid:CBP33_03900 | -
Acetoacetyl-[Acyl-Carrier Protein] Synthase | Malonyl-acyl-carrierprotein- + Acetyl-ACP <=> CO2 + Acetoacetyl-ACP + ACP | cytosol | 2.3.1.179, 2.3.1.180, 2.3.1.41 | ros:CTJ15_06035 or rmuc:FOB66_07555 or rmuc:FOB66_07550 | -
(3R)-3-Hydroxybutanoyl-[acyl-carrier protein]:NADP+ oxidoreductase | (R)-3-Hydroxybutanoyl-[acyl-carrier protein] + NADP <=> Acetoacetyl-ACP + NADPH | cytosol | 1.1.1.100, 2.3.1.85, 2.3.1.86 | pgq:FK545_11495 or mfla:GO485_14170 or ros:CTJ15_11115 or abq:ABAZ39_29590 or bsm:BSM4216_1545 or caba:SBC2_47870 or phe:Phep_4049 or rmuc:FOB66_20480 or tti:THITH_04725 or psab:PSAB_23140 or rmuc:FOB66_06800 or aac:Aaci_0216 or pms:KNP414_06812 or syc:syc0845_c or abac:LuPra_05965 or stan:STA3757_20330 or rmuc:FOB66_13145 or ros:CTJ15_07385 or rmuc:FOB66_04200 or sqz:FQU76_06705 or acid:CBP33_03900 | -
3-oxo-dodecanoyl-[acyl-carrier protein] synthase | Decanoyl-ACP + Malonyl-acyl-carrierprotein- <=> CO2 + 3-oxododecanoyl-acp + ACP | cytosol | 2.3.1.179, 2.3.1.180, 2.3.1.41 | ros:CTJ15_06035 or rmuc:FOB66_07555 or rmuc:FOB66_07550 | -
3-Oxo-Dodecanoyl-[Acyl-Carrier Protein] Reductase | D-3-Hydroxydodecanoyl-[acp] + NADP <=> 3-oxododecanoyl-acp + NADPH | cytosol | 1.1.1.100, 2.3.1.85, 2.3.1.86 | pgq:FK545_11495 or mfla:GO485_14170 or ros:CTJ15_11115 or abq:ABAZ39_29590 or bsm:BSM4216_1545 or caba:SBC2_47870 or phe:Phep_4049 or rmuc:FOB66_20480 or tti:THITH_04725 or psab:PSAB_23140 or rmuc:FOB66_06800 or aac:Aaci_0216 or pms:KNP414_06812 or syc:syc0845_c or abac:LuPra_05965 or stan:STA3757_20330 or rmuc:FOB66_13145 or ros:CTJ15_07385 or rmuc:FOB66_04200 or sqz:FQU76_06705 or acid:CBP33_03900 | -
3-Oxoacyl-[Acyl-Carrier-Protein] Synthase Homolog | hexadecanoyl-acp + H+ + Malonyl-acyl-carrierprotein- <=> 3-Oxostearoyl-[acp] + CO2 + ACP | cytosol | 2.3.1.-, 2.3.1.179, 2.3.1.41 | ros:CTJ15_06035 or rmuc:FOB66_07555 or rmuc:FOB66_07550 | -
Acyl-Coenzyme A Ligase | CoA + Palmitate + ATP => PPi + AMP + Palmitoyl-CoA + H+ | cytosol | 6.2.1.3 | fer:FNB15_01275 or ros:CTJ15_18240 or rmuc:FOB66_03155 or dps:DP0555 or axo:NH44784_061151 or sulz:C1J03_22380 or bgm:CAL15_20670 or ful:C4N20_00865 or rmuc:FOB66_08240 | -
C-acyltransferase(decarboxylating, oxoacyl- and enoyl-reducing) | NAD + Myristoyl-ACP <=> (2E)-Tetradecenoyl-[acp] + NADH + 2 H+ | cytosol | 1.3.1.9, 2.3.1.86 | ros:CTJ15_17885 or rmuc:FOB66_09355 or rmuc:FOB66_09530 | -
C-acyltransferase(decarboxylating, oxoacyl- and enoyl-reducing and | NADP + Myristoyl-ACP <=> NADPH + 2 H+ + (2E)-Tetradecenoyl-[acp] | cytosol | 1.3.1.10, 2.3.1.85 | ros:CTJ15_17885 or rmuc:FOB66_09355 | -
Fatty-Acid Synthase | HMA <=> H2O + (2E)-Tetradecenoyl-[acp] | cytosol | 2.3.1.85, 2.3.1.86, 4.2.1.59 | rmuc:FOB66_07560 or rgi:RGI145_10265 | -
Fatty-Acid Synthase | (R)-3-Hydroxyoctanoyl-[acyl-carrier protein] <=> H2O + (2E)-Octenoyl-[acp] | cytosol | 2.3.1.85, 2.3.1.86, 4.2.1.58 | rmuc:FOB66_07560 or rgi:RGI145_10265 | -
Enoyl-[Acyl-Carrier-Protein] Reductase (Nadph) (N-C8:0) | (2E)-Octenoyl-[acp] + NADPH + H+ <=> NADP + Octanoyl-ACP | cytosol | 1.3.1.10, 1.3.1.39, 2.3.1.85 | ros:CTJ15_17885 or rmuc:FOB66_09355 | -
Trans Oct-2-Enoyl-[Acp] Reductase | NAD + Octanoyl-ACP <=> NADH + H+ + (2E)-Octenoyl-[acp] | cytosol | 1.3.1.9, 2.3.1.86 | ros:CTJ15_17885 or rmuc:FOB66_09355 or rmuc:FOB66_09530 | -
Fatty-Acid Synthase | D-3-Hydroxyhexanoyl-[acp] <=> H2O + (2E)-Hexenoyl-[acp] | cytosol | 2.3.1.85, 2.3.1.86, 4.2.1.58 | rmuc:FOB66_07560 or rgi:RGI145_10265 | -
Enoyl-[Acyl-Carrier-Protein] Reductase (Nadph) (N-C6:0) | (2E)-Hexenoyl-[acp] + NADPH + H+ <=> NADP + Hexanoyl-ACP | cytosol | 1.3.1.10, 1.3.1.39, 2.3.1.85 | ros:CTJ15_17885 or rmuc:FOB66_09355 | -
Trans Hex-2-Enoyl-[Acp]-Reductase | NAD + Hexanoyl-ACP <=> NADH + H+ + (2E)-Hexenoyl-[acp] | cytosol | 1.3.1.9, 2.3.1.86 | ros:CTJ15_17885 or rmuc:FOB66_09355 or rmuc:FOB66_09530 | -
Fatty-Acid Synthase | (R)-3-Hydroxydecanoyl-[acyl-carrier protein] <=> H2O + H+ + (2E)-Decenoyl-[acp] | cytosol | 2.3.1.85, 2.3.1.86, 4.2.1.58 | rmuc:FOB66_07560 or rgi:RGI145_10265 | -
2enoyl-acp reductase (c10:0) | NAD + Decanoyl-ACP <=> (2E)-Decenoyl-[acp] + NADH + 2 H+ | cytosol | 1.3.1.9, 2.3.1.86 | ros:CTJ15_17885 or rmuc:FOB66_09355 or rmuc:FOB66_09530 | -
Enoyl-[Acyl-Carrier-Protein] Reductase (Nadph) (N-C10:0) | NADPH + 2 H+ + (2E)-Decenoyl-[acp] <=> NADP + Decanoyl-ACP | cytosol | 1.3.1.10, 2.3.1.85 | ros:CTJ15_17885 or rmuc:FOB66_09355 | -
Crotonoyl-[Acyl-Carrier-Protein] Hydratase | (R)-3-Hydroxybutanoyl-[acyl-carrier protein] <=> H2O + But-2-enoyl-[acyl-carrier protein] | cytosol | 4.2.1.58 | rmuc:FOB66_07560 or rgi:RGI145_10265 | -
2enoyl-acp reductase (c4:0) | NAD + Butyryl-ACP <=> But-2-enoyl-[acyl-carrier protein] + NADH + 2 H+ | cytosol | 1.3.1.9, 2.3.1.86 | ros:CTJ15_17885 or rmuc:FOB66_09355 or rmuc:FOB66_09530 | -
Enoyl-[Acyl-Carrier-Protein] Reductase (Nadph) (N-C4:0) | NADPH + 2 H+ + But-2-enoyl-[acyl-carrier protein] <=> NADP + Butyryl-ACP | cytosol | 1.3.1.10 | ros:CTJ15_17885 or rmuc:FOB66_09355 | -
Fatty-Acid Synthase | D-3-Hydroxydodecanoyl-[acp] <=> H2O + (2E)-Dodecenoyl-[acp] | cytosol | 2.3.1.85, 2.3.1.86, 4.2.1.58 | rmuc:FOB66_07560 or rgi:RGI145_10265 | -
Trans Dodec-2-Enoyl-[Acp] Reductase | NAD + Dodecanoyl-ACP <=> (2E)-Dodecenoyl-[acp] + NADH + 2 H+ | cytosol | 1.3.1.9, 2.3.1.86 | ros:CTJ15_17885 or rmuc:FOB66_09355 or rmuc:FOB66_09530 | -
Enoyl-[Acyl-Carrier-Protein] Reductase (Nadph) (N-C12:0) | NADPH + 2 H+ + (2E)-Dodecenoyl-[acp] <=> NADP + Dodecanoyl-ACP | cytosol | 1.3.1.10, 1.3.1.39, 2.3.1.85 | ros:CTJ15_17885 or rmuc:FOB66_09355 | -
Fatty-Acid Synthase | 2 H+ + R-3-hydroxypalmitoyl-acyl-carrierprotein- <=> H2O + (2E)-Hexadecenoyl-[acp] | cytosol | 2.3.1.85, 2.3.1.86, 4.2.1.61 | rmuc:FOB66_07560 or rgi:RGI145_10265 | -
Hexadecanoyl-[Acyl-Carrier Protein:Malonyl-Coa | (2E)-Hexadecenoyl-[acp] + NADPH + H+ <=> NADP + hexadecanoyl-acp | cytosol | 1.3.1.10, 2.3.1.85 | ros:CTJ15_17885 or rmuc:FOB66_09355 | -
2enoyl-acp reductase (c16:0) | NAD + hexadecanoyl-acp <=> NADH + H+ + (2E)-Hexadecenoyl-[acp] | cytosol | 1.3.1.9, 2.3.1.86 | ros:CTJ15_17885 or rmuc:FOB66_09355 or rmuc:FOB66_09530 | -

Subsystem: Fatty acid biosynthesis